Cardiolipin Biosynthesis CL(i-12:0/i-24:0/a-15:0/i-18:0)[rac] (SMP0537049)

Organism: Mus musculus
Category: Metabolite Pathway / Metabolic

Reactions among these elements
1. Dihydroxyacetone phosphate + NADH => Glycerol 3-phosphate + NAD; enzyme: Glycerol-3-phosphate dehydrogenase [NAD(+)], cytoplasmic (Gpd1)
2. Isododecanoyl-CoA + Glycerol 3-phosphate => Coenzyme A + LysoPA(i-12:0/0:0); enzyme: Glycerol-3-phosphate acyltransferase
3. LysoPA(i-12:0/0:0) + Isotetracosanoyl-CoA => PA(i-12:0/i-24:0) + Coenzyme A; enzyme: 1-Acyl-sn-glycerol-3-phosphate acyltransferase epsilon
4. Cytidine triphosphate + PA(i-12:0/i-24:0) => Pyrophosphate + CDP-DG(i-12:0/i-24:0); enzyme: Phosphatidate cytidylyltransferase 2
5. CDP-DG(i-12:0/i-24:0) + Glycerol 3-phosphate => PGP(i-12:0/i-24:0) + Cytidine monophosphate; enzyme: CDP-diacylglycerol--glycerol-3-phosphate 3-phosphatidyltransferase, mitochondrial

Proteins
Glycerol-3-phosphate dehydrogenase [NAD(+)], cytoplasmic (Gpd1, P13707); Glycerol-3-phosphate dehydrogenase [NAD(+)], cytoplasmic (Gpd1, Q5DTS5); 1-Acyl-sn-glycerol-3-phosphate acyltransferase epsilon (Agpat5, Q9D1E8); 1-acyl-sn-glycerol-3-phosphate acyltransferase epsilon (Agpat5, Q8CGN6); Phosphatidate cytidylyltransferase 2 (Cds2, Q99L43); Phosphatidate cytidylyltransferase 2 (Cds2, Q6NSU1); CDP-diacylglycerol--glycerol-3-phosphate 3-phosphatidyltransferase, mitochondrial (Pgs1, Q8BHF7); CDP-diacylglycerol--glycerol-3-phosphate 3-phosphatidyltransferase, mitochondrial (Pgs1, Q8R4R7); Phosphatidylglycerophosphatase and protein-tyrosine phosphatase 1 (Ptpmt1, Q66GT5); Phosphatidylglycerophosphatase and protein-tyrosine phosphatase 1 (Ptpmt1, Q9D622); Glycerol-3-phosphate acyltransferase; Cardiolipin synthase

Genes in the diagram
Gpam, Crls1

Metabolites
CDP-DG(a-15:0/i-18:0); CDP-DG(i-12:0/i-24:0); Coenzyme A; Cytidine monophosphate; Cytidine triphosphate; Dihydroxyacetone phosphate; Glycerol 3-phosphate; Hydrogen Ion; Isododecanoyl-CoA; Isotetracosanoyl-CoA; LysoPA(i-12:0/0:0); NAD; NADH; PA(i-12:0/i-24:0); PG(16:0/16:0); PGP(i-12:0/i-24:0); Phosphate; Pyrophosphate; Water

Summary
Cardiolipin (CL) is an important component of the inner mitochondrial membrane where it constitutes about 20% of the total lipid composition. It is essential for the optimal function of numerous enzymes that are involved in mitochondrial energy metabolism (Wikipedia). Cardiolipin biosynthesis occurs mainly in the mitochondria, but there also exists an alternative synthesis route for CDP-diacylglycerol that takes place in the endoplasmic reticulum. This second route may supplement this pathway. All membrane-localized enzymes are coloured dark green in the image. First, dihydroxyacetone phosphate (or glycerone phosphate) from glycolysis is used by the cytosolic enzyme glycerol-3-phosphate dehydrogenase [NAD(+)] to synthesize sn-glycerol 3-phosphate. Second, the mitochondrial outer membrane enzyme glycerol-3-phosphate acyltransferase esterifies an acyl-group to the sn-1 position of sn-glycerol 3-phosphate to form 1-acyl-sn-glycerol 3-phosphate (lysophosphatidic acid or LPA). Third, the enzyme 1-acyl-sn-glycerol-3-phosphate acyltransferase converts LPA into phosphatidic acid (PA or 1,2-diacyl-sn-glycerol 3-phosphate) by esterifying an acyl-group to the sn-2 position of the glycerol backbone. PA is then transferred to the inner mitochondrial membrane to continue cardiolipin synthesis. Fourth, magnesium-dependent phosphatidate cytidylyltransferase catalyzes the conversion of PA into CDP-diacylglycerol. Fifth, CDP-diacylglycerol--glycerol-3-phosphate 3-phosphatidyltransferase synthesizes phosphatidylglycerophosphate (PGP). Sixth, phosphatidylglycerophosphatase and protein-tyrosine phosphatase dephosphorylates PGP to form phosphatidylglycerol (PG). Last, cardiolipin synthase catalyzes the synthesis of cardiolipin by transferring a phosphatidyl group from a second CDP-diacylglycerol to PG. It requires a divalent metal cation cofactor.

References
PMID 3027100, PMID 3755721, PMID 3015943, PMID 1721057, PMID 16682971, PMID 16141072